AGORA2 Escherichia coli 2860650: Aminosugar metabolism
Organism: Escherichia coli 2860650
17 reactions and 29 genes.

- N-acetylneuraminate -> N-acetyl-D-mannosamine + Pyruvate in the cytosol. N-Acetylneuraminate lyase (EC 4.1.3.3), encoded by (WP_000224726.1 or EC2860650_RS19940) or (WP_000224726.1 or EC2860650_RS19940). Rhea 23299; KEGG R01811; MetaNetX MNXR95296.
- N-acetyl-D-mannosamine + ATP -> N-acetyl-D-mannosamine 6-phosphate(2-) + ADP + H+ in the cytosol. N-Acetyl-D-Mannosamine Kinase (EC 2.7.1.60), encoded by EC2860650_RS19925 or WP_000209017.1. Rhea 25256; KEGG R02705; MetaNetX MNXR95805.
- N-acetyl-D-mannosamine 6-phosphate(2-) <-> N-acetyl-D-glucosamine 6-phosphate(2-) in the cytosol. N-acetylmannosamine 6-phosphate epimerase (EC 5.1.3.9), encoded by EC2860650_RS19930. MetaNetX MNXR81674.
- N-acetyl-D-glucosamine 6-phosphate(2-) <-> N-Acetyl-D-glucosamine 1-phosphate in the cytosol. Phosphoacetylglucosamine Mutase (EC 5.4.2.3), encoded by EC2860650_RS26220 or WP_000816471.1 or WP_000090635.1. MetaNetX MNXR95250.
- N-Acetyl-D-glucosamine 1-phosphate + H+ + UTP -> Diphosphate + UDP-N-acetyl-alpha-D-glucosamine(2-) in the cytosol. UDP-N-Acetylglucosamine Diphosphorylase (EC 2.7.7.23), encoded by 1116022.3.4444_5_4.peg. MetaNetX MNXR105033.
- UDP-N-acetyl-alpha-D-glucosamine(2-) <-> UDP-N-acetyl-D-mannosamine in the cytosol. UDP-N-acetylglucosamine 2-epimerase (EC 5.1.3.14), encoded by WP_000866670.1 or EC2860650_RS22825. MetaNetX MNXR55976.
- H2O + 2 NAD+ + UDP-N-acetyl-D-mannosamine -> 3 H+ + 2 NADH + UDP-N-acetyl-D-mannosaminouronate in the cytosol. UDP-N-acetyl-D-mannosamine oxidoreductase (EC 1.1.1.336), encoded by WP_000006625.1 or EC2860650_RS22830. MetaNetX MNXR55975.
- H2O + UDP-N-acetyl-alpha-D-glucosamine(2-) <-> N-acetyl-D-mannosamine + H+ + UDP in the cytosol. UDP-N-acetyl-D-glucosamine 2-epimerase (Hydrolysis) (EC 3.2.1.183, 5.1.3.14, 5.1.3.7), encoded by WP_000866670.1 or EC2860650_RS22825. KEGG R00414; MetaNetX MNXR105025.
- UDP-N-acetyl-alpha-D-glucosamine(2-) <-> UDP-N-acetyl-D-galactosamine(2-) in the cytosol. UDP-N-Acetylglucosamine 4-Epimerase (EC 5.1.3.7), encoded by EC2860650_RS05570 or (EC2860650_RS05570 or WP_001265443.1). MetaNetX MNXR55978.
- (R)-3-Hydroxytetradecanoyl-[acyl-carrier protein] + UDP-N-acetyl-alpha-D-glucosamine(2-) <-> acyl carrier protein + UDP-3-O-(3-hydroxytetradecanoyl)-N-acetylglucosamine in the cytosol. UDP-N-acetylglucosamine acyltransferase (EC 2.3.1.129), encoded by WP_001398642.1 or EC2860650_RS02750. MetaNetX MNXR38095.
- Phosphoenolpyruvate + UDP-N-acetyl-alpha-D-glucosamine(2-) <-> phosphate + UDP-N-acetyl-3-O-(1-carboxyvinyl)-D-glucosamine in the cytosol. UDP-N-acetylglucosamine 1-carboxyvinyltransferase (EC 2.5.1.7), encoded by WP_000357259.1 or EC2860650_RS19785. MetaNetX MNXR55980.
- N-acetyl-D-glucosamine 6-phosphate(2-) + H2O -> Acetate + D-Glucosamine 6-phosphate in the cytosol. N-Acetylglucosamine-6-Phosphate Deacetylase (EC 3.5.1.25), encoded by EC2860650_RS05140 or WP_000271153.1 or WP_001307408.1. Rhea 22939; KEGG R02059; MetaNetX MNXR95528.
- D-Glucosamine 6-phosphate + H2O -> D-Fructose 6-phosphate + Ammonium in the cytosol. Glucosamine-6-Phosphate Deaminase (EC 3.5.99.6), encoded by EC2860650_RS05145 or WP_001237073.1 or WP_000766878.1. Rhea 12175; KEGG R00765; MetaNetX MNXR99905.
- D-Fructose 6-phosphate + L-glutamine -> D-Glucosamine 6-phosphate + L-glutamate in the cytosol. Glutamine-Fructose-6-Phosphate Transaminase (EC 2.6.1.16), encoded by 1116022.3.4443.peg. MetaNetX MNXR100107.
- N,N-diacetylchitobiose + H2O <-> 2 N-acetyl-D-glucosamine in the cytosol. Hexosaminidase (EC 3.2.1.52), encoded by WP_000529331.1. MetaNetX MNXR5635.
- UDP-glucosamine <-> UDP-galactosamine in the cytosol. UDPglucosamine 4-epimerase, encoded by EC2860650_RS05570 or WP_001265443.1.
- ATP + D-Glucosamine -> ADP + D-Glucosamine 6-phosphate + H+ in the cytosol. Hexokinase (D-Glucosamine:ATP) (EC 2.7.1.1, 2.7.1.8), encoded by EC2860650_RS13830 or WP_001399128.1. Rhea 10951; KEGG R01961; MetaNetX MNXR100613.